One subsystem of EMBL GEMs Staphylococcus capitis subsp capitis AYP1020, a genome-scale metabolic model of Staphylococcus capitis subsp capitis AYP1020: 10 reactions and 10 genes.
The model file names no subsystems; reactions are grouped by the subsystem or pathway that their identifiers have in BiGG, VMH, KEGG or MetaCyc, so a group may be only a fragment of its pathway.

1. Acetate kinase, EC 2.7.2.15
   Acetate + ATP <=> Acetyl phosphate + ADP  (cytosol)
   Genes: WP_002434682.1

2. Phosphotransacetylase, EC 2.3.1.8
   Acetyl-CoA + Phosphate <=> Acetyl phosphate + CoA  (cytosol)
   Genes: WP_047797052.1

3. Acetyl-CoA synthetase, EC 6.2.1.1
   Acetate + ATP + CoA => Acetyl-CoA + AMP + Diphosphate  (cytosol)
   Genes: WP_047796395.1 and WP_047796761.1

4. Aldose reductase (acetol)
   Acetol + H+ + NADPH => (S)-Propane-1,2-diol + NADP+  (cytosol)

5. Lactate racemase, EC 5.1.2.1
   L-Lactate <=> D-Lactate  (cytosol)
   Genes: WP_047797061.1

6. D-lactate dehydrogenase, EC 1.1.1.28
   D-Lactate + NAD+ <=> H+ + NADH + Pyruvate  (cytosol)
   Genes: WP_023351134.1 or WP_047796723.1

7. Pyruvate Oxidase (2)
   H+ + H2O + 1.5 O2 + Phosphate + Pyruvate => Acetyl phosphate + CO2 + 2 Hydrogen peroxide  (cytosol)
   Genes: WP_002432716.1

8. D-Lactaldehyde NAD+ oxidoreductase (glutathione-formylating)
   Reduced glutathione + D-Lactaldehyde + NAD+ <=> H+ + (R)-S-Lactoylglutathione + NADH  (cytosol)
   Genes: WP_023351118.1

9. Alcohol dehydrogenase  reverse rxn  acetaldehyde   ethanol, EC 1.1.1.71
   Acetaldehyde + H+ + NADH => Ethanol + NAD+  (cytosol)
   Genes: WP_002432943.1

10. Alcohol dehydrogenase (ethanol), EC 1.1.1.71
   Ethanol + NAD+ <=> Acetaldehyde + H+ + NADH  (cytosol)
   Genes: WP_002432943.1

Genes: WP_002434682.1, WP_047796395.1, WP_047796761.1, WP_002432943.1, WP_047797061.1, WP_023351118.1, WP_023351134.1, WP_047796723.1, WP_002432716.1, WP_047797052.1

Subsystem: Pyruvate metabolism